A KEGG organism pathway
Organism: Brucella anthropi ATCC 49188 (Prokaryotes > Bacteria > Alphaproteobacteria > Brucella)
Derived from the reference map by orthology, which does not show that the pathway is active here.

## Reaction sequence 1
1. Pyruvate + Thiamin diphosphate => 2-(alpha-Hydroxyethyl)thiamine diphosphate. Pyruvate + Thiamin diphosphate <=> 2-(alpha-Hydroxyethyl)thiamine diphosphate + CO2 (R00014, EC 1.2.4.1). Catalysed by pyruvate dehydrogenase E1 component subunit alpha: Oant_2059; pyruvate dehydrogenase E1 component subunit beta: Oant_2060; pyruvate dehydrogenase E1 component: Oant_0661.
2. 2-(alpha-Hydroxyethyl)thiamine diphosphate + Enzyme N6-(lipoyl)lysine <=> [Dihydrolipoyllysine-residue acetyltransferase] S-acetyldihydrolipoyllysine + Thiamin diphosphate (R03270, EC 1.2.4.1). Catalysed by pyruvate dehydrogenase E1 component subunit alpha: Oant_2059; pyruvate dehydrogenase E1 component subunit beta: Oant_2060; pyruvate dehydrogenase E1 component: Oant_0661.
3. [Dihydrolipoyllysine-residue acetyltransferase] S-acetyldihydrolipoyllysine <=> Acetyl-CoA + Enzyme N6-(dihydrolipoyl)lysine. Acetyl-CoA + Enzyme N6-(dihydrolipoyl)lysine <=> CoA + [Dihydrolipoyllysine-residue acetyltransferase] S-acetyldihydrolipoyllysine (R02569, EC 2.3.1.12). Catalysed by pyruvate dehydrogenase E2 component (dihydrolipoyllysine-residue acetyltransferase): Oant_2061.
- Alternative to steps 1-3: Pyruvate => Acetyl-CoA. Pyruvate + CoA + NAD+ <=> Acetyl-CoA + CO2 + NADH + H+ (R00209, EC 1.2.1.104). Catalysed by pyruvate dehydrogenase E1 component subunit alpha: Oant_2059; pyruvate dehydrogenase E1 component subunit beta: Oant_2060; pyruvate dehydrogenase E1 component: Oant_0661; dihydrolipoyl dehydrogenase: Oant_0938, Oant_2063, Oant_3554; pyruvate dehydrogenase E2 component (dihydrolipoyllysine-residue acetyltransferase): Oant_2061.
4. Enzyme N6-(dihydrolipoyl)lysine <=> Enzyme N6-(lipoyl)lysine. Enzyme N6-(dihydrolipoyl)lysine + NAD+ <=> Enzyme N6-(lipoyl)lysine + NADH + H+ (R07618, EC 1.8.1.4). Catalysed by dihydrolipoyl dehydrogenase: Oant_0938, Oant_2063, Oant_3554.

## Reaction sequence 2
1. Acetyl-CoA <=> Acetyl phosphate. Acetyl-CoA + Orthophosphate <=> CoA + Acetyl phosphate (R00230, EC 2.3.1.8). Catalysed by phosphate acetyltransferase: Oant_3501.
2. Acetyl phosphate <=> Acetate. ATP + Acetate <=> ADP + Acetyl phosphate (R00315, EC 2.7.2.1). Catalysed by acetate kinase: Oant_4653.

## Reaction sequence 3
1. (S)-Malate <=> Pyruvate + CO2. (S)-Malate + NADP+ <=> Pyruvate + CO2 + NADPH + H+ (R00216, EC 1.1.1.40). Catalysed by malate dehydrogenase (oxaloacetate-decarboxylating)(NADP+): Oant_0158, Oant_2100.
2. Pyruvate <=> Phosphoenolpyruvate. ATP + Pyruvate + Orthophosphate <=> AMP + Phosphoenolpyruvate + Diphosphate (R00206, EC 2.7.9.1). Catalysed by pyruvate, orthophosphate dikinase: Oant_0686.

## Further reactions
- Oxaloacetate <=> (S)-Malate. (S)-Malate + NAD+ <=> Oxaloacetate + NADH + H+ (R00342, EC 1.1.1.37). Catalysed by malate dehydrogenase: Oant_0930.
- Phosphoenolpyruvate => Pyruvate. ATP + Pyruvate <=> ADP + Phosphoenolpyruvate (R00200, EC 2.7.1.40). Catalysed by pyruvate kinase: Oant_1165.
- Acetate <=> Acetyl adenylate. ATP + Acetate <=> Diphosphate + Acetyl adenylate (R00316, EC 6.2.1.1). Catalysed by acetyl-CoA synthetase: Oant_1092, Oant_3109.
- Acetyl adenylate <=> Acetyl-CoA. Acetyl adenylate + CoA <=> AMP + Acetyl-CoA (R00236, EC 6.2.1.1). Catalysed by acetyl-CoA synthetase: Oant_1092, Oant_3109.
- Acetyl-CoA => Acetoacetyl-CoA. 2 Acetyl-CoA <=> CoA + Acetoacetyl-CoA (R00238, EC 2.3.1.9). Catalysed by acetyl-CoA C-acetyltransferase: Oant_1130, Oant_3107, Oant_4032.
- Acetyl-CoA => (S)-Malate. (S)-Malate + CoA <=> Acetyl-CoA + H2O + Glyoxylate (R00472, EC 2.3.3.9). Catalysed by malate synthase: Oant_1269.
- Pyruvate => Oxaloacetate. ATP + Pyruvate + HCO3- <=> ADP + Orthophosphate + Oxaloacetate (R00344, EC 6.4.1.1). Catalysed by pyruvate carboxylase: Oant_1119, Oant_4597.
- Acetate <=> Acetyl-CoA. Succinyl-CoA + Acetate <=> Acetyl-CoA + Succinate (R10343, EC 2.8.3.18). Catalysed by succinyl-CoA:acetate CoA-transferase: Oant_2146.
- Acetyl-CoA => Malonyl-CoA. ATP + Acetyl-CoA + HCO3- <=> ADP + Orthophosphate + Malonyl-CoA (R00742, EC 6.4.1.2). Catalysed by acetyl-CoA carboxylase, biotin carboxylase subunit: Oant_2274; acetyl-CoA carboxylase carboxyl transferase subunit alpha: Oant_0906; acetyl-CoA carboxylase carboxyl transferase subunit beta: Oant_0813; acetyl-CoA carboxylase biotin carboxyl carrier protein: Oant_2273.
- Acetyl-CoA => alpha-Isopropylmalate. alpha-Isopropylmalate + CoA <=> Acetyl-CoA + 3-Methyl-2-oxobutanoic acid + H2O (R01213, EC 2.3.3.13). Catalysed by 2-isopropylmalate synthase: Oant_1599, Oant_2609.
- (R)-Lactate => Pyruvate. (R)-Lactate + 2 Ferricytochrome c <=> Pyruvate + 2 Ferrocytochrome c + 2 H+ (R00197, EC 1.1.2.4). Catalysed by D-lactate dehydrogenase (cytochrome): Oant_1767.
- Oxaloacetate <=> Phosphoenolpyruvate. ATP + Oxaloacetate <=> ADP + Phosphoenolpyruvate + CO2 (R00341, EC 4.1.1.49). Catalysed by phosphoenolpyruvate carboxykinase (ATP): Oant_0829.
- Phosphoenolpyruvate => Pyruvate. Nucleoside triphosphate + Pyruvate <=> NDP + Phosphoenolpyruvate (R02320, EC 2.7.1.40). Catalysed by pyruvate kinase: Oant_1165.
- (S)-Malate <=> Fumarate. (S)-Malate <=> Fumarate + H2O (R01082, EC 4.2.1.2). Catalysed by fumarate hydratase, class I: Oant_2225; fumarate hydratase, class II: Oant_3022.
- (S)-Lactate => Pyruvate. (S)-Lactate + 2 Ferricytochrome c <=> Pyruvate + 2 Ferrocytochrome c + 2 H+ (R00196, EC 1.1.2.3). Catalysed by L-lactate dehydrogenase (cytochrome): Oant_1448.
- Ethanol <=> Acetaldehyde. Ethanol + NADP+ <=> Acetaldehyde + NADPH + H+ (R00746, EC 1.1.1.2). Catalysed by alcohol dehydrogenase (NADP+): Oant_3605.
- Acetaldehyde <=> Acetate. Acetaldehyde + NAD+ + H2O <=> Acetate + NADH + H+ (R00710, EC 1.2.1.3). Catalysed by aldehyde dehydrogenase (NAD+): Oant_1286, Oant_2836, Oant_3782.
- Acetaldehyde <=> Acetate. Acetaldehyde + NADP+ + H2O <=> Acetate + NADPH + H+ (R00711, EC 1.2.1.-). Catalysed by aldehyde dehydrogenase: Oant_0271.
- Ethanol <=> Acetaldehyde. Ethanol + NAD+ <=> Acetaldehyde + NADH + H+ (R00754, EC 1.1.1.1). Catalysed by alcohol dehydrogenase: Oant_3883, Oant_2374; S-(hydroxymethyl)glutathione dehydrogenase / alcohol dehydrogenase: Oant_0144; alcohol dehydrogenase, propanol-preferring: Oant_0272.
- (R)-S-Lactoylglutathione => (R)-Lactate. (R)-S-Lactoylglutathione + H2O <=> Glutathione + (R)-Lactate (R01736, EC 3.1.2.6). Catalysed by hydroxyacylglutathione hydrolase: Oant_0923, Oant_1648.
- (R)-Lactaldehyde <=> Methylglyoxal. (R)-Lactaldehyde + NAD+ <=> Methylglyoxal + NADH + H+ (R02527, EC 1.1.1.79). Catalysed by glyoxylate/hydroxypyruvate reductase: Oant_0010, Oant_4836.
- (R)-S-Lactoylglutathione <=> Methylglyoxal. (R)-S-Lactoylglutathione <=> Glutathione + Methylglyoxal (R02530, EC 4.4.1.5). Catalysed by lactoylglutathione lyase: Oant_0062, Oant_1922.
- Ethanol => Acetaldehyde. Ethanol + Ubiquinone <=> Acetaldehyde + Ubiquinol (R09479, EC 1.1.5.5). Catalysed by alcohol dehydrogenase (quinone), cytochrome c subunit: Oant_0689.

## Compounds on the reference map, across all species
Pyruvate; Acetyl-CoA; Acetate; Oxaloacetate; Succinate; Formate; Thiamin diphosphate; Phosphoenolpyruvate; Malonyl-CoA; Acetaldehyde; Fumarate; (S)-Malate; (S)-Lactate; Acetyl phosphate; (R)-Lactate; Acetoacetyl-CoA; (S)-Lactaldehyde; Ethanol; Methylglyoxal; (R)-Lactaldehyde; (R)-2-Hydroxybutane-1,2,4-tricarboxylate; (R)-2-Ethylmalate; alpha-Isopropylmalate; Acetylenedicarboxylate; (R)-S-Lactoylglutathione; 2-Hydroxyethylenedicarboxylate; 2-(alpha-Hydroxyethyl)thiamine diphosphate; Acetyl adenylate; 2-Propylmalate; Enzyme N6-(lipoyl)lysine; Enzyme N6-(dihydrolipoyl)lysine; [Dihydrolipoyllysine-residue acetyltransferase] S-acetyldihydrolipoyllysine

This pathway is Pyruvate metabolism - Brucella anthropi ATCC 49188.
KEGG pathway oan00620
Class: Metabolism > Carbohydrate metabolism

## Modules complete in this genome
- Phosphate acetyltransferase-acetate kinase pathway, acetyl-CoA => acetate (M00579)
- Pyruvate oxidation, pyruvate => acetyl-CoA (M00307)
- CAM (Crassulacean acid metabolism), light (M00169)

## Related pathways
- Glycolysis / Gluconeogenesis; Citrate cycle (TCA cycle); Fatty acid biosynthesis; Alanine, aspartate and glutamate metabolism; Glycine, serine and threonine metabolism; Valine, leucine and isoleucine biosynthesis; Lysine biosynthesis; Glyoxylate and dicarboxylate metabolism; Propanoate metabolism; Butanoate metabolism; Nicotinate and nicotinamide metabolism
